One subsystem of AGORA2 Helicobacter pylori R32b, a genome-scale metabolic model of Helicobacter pylori R32b, version 2.01: 18 reactions and 9 genes.
Reactions are grouped by the subsystem they have in other AGORA2 strains.

reaction | equation | compartment | EC | gene rule | PMID
alcophosphamide:NAD+ oxidoreductase | Aldophosphamide + proton + Nicotinamide adenine dinucleotide - reduced <=> Alcophosphamide + Nicotinamide adenine dinucleotide | cytoplasm | - | OUG_RS07475 | -
2-carboxybenzaldehyde dehydrogenase | Water + Nicotinamide adenine dinucleotide + o-Formylbenzoic acid <=> 2 proton + Nicotinamide adenine dinucleotide - reduced + Phthalate | cytoplasm | - | WP_000860915.1 or OUG_RS08845 | -
cis-3-Chloro-2-propene-1-ol:NAD+ oxidoreductase | cis-3-Chloro-2-propene-1-ol + Nicotinamide adenine dinucleotide <=> cis-3-Chloroallyl aldehyde + proton + Nicotinamide adenine dinucleotide - reduced | cytoplasm | - | OUG_RS07475 | -
5-deoxy-5-fluorocytidine aminohydrolase | 5-Deoxy-5-fluorocytidine + Water + proton <=> 5-Deoxy-5-fluorouridine + Ammonium | cytoplasm | - | OUG_RS03940 | -
formaldehyde:NAD+ oxidoreductase (mycothiol-formylating) | formaldehyde + Mycothiol + Nicotinamide adenine dinucleotide <=> proton + Nicotinamide adenine dinucleotide - reduced + S-Formylmycothiol | cytoplasm | - | WP_000860915.1 or OUG_RS08845 | -
ATP:guanidinoethyyl-methyl-phosphate phosphotransferase | ATP + Guanidinoethyl methyl phosphate <=> ADP + proton + N-Phosphoguanidinoethyl methyl phosphate | cytoplasm | - | OUG_RS05515 | -
Trichloroethanol:NAD+ Oxidoreductase | Chloral Hydrate + proton + Nicotinamide adenine dinucleotide - reduced => Trichloroethanol + Water + Nicotinamide adenine dinucleotide | cytoplasm | 1.1.1.1 | OUG_RS07475 | -
4-Hydroxymethylsalicylaldehyde: NAD+ Oxidoreductase | 2-Hydroxy-4-hydroxymethyl-benzaldehyde + Water + Nicotinamide adenine dinucleotide <=> 4-Hydroxymethylsalicylate + 2 proton + Nicotinamide adenine dinucleotide - reduced | cytoplasm | - | OUG_RS08845 or WP_000860915.1 | -
1-Hydroxy-2-naphthaldehyde: NAD+ Oxidoreductase | 1-Hydroxy-2-naphthaldehyde + Water + Nicotinamide adenine dinucleotide <=> 1-Hydroxy-2-naphthoate + 2 proton + Nicotinamide adenine dinucleotide - reduced | cytoplasm | - | OUG_RS08845 or WP_000860915.1 | -
4-hydroxy-5-phenyltetrahydro-1,3-oxazin-2-one:NAD+ oxidoreductase | 4-Hydroxy-5-phenyltetrahydro-1,3-oxazin-2-one + Nicotinamide adenine dinucleotide <=> 5-Phenyl-1,3-oxazinane-2,4-dione + proton + Nicotinamide adenine dinucleotide - reduced | cytoplasm | - | OUG_RS07475 | -
ATP:5-methyldeoxycytidine-5-phosphate phosphotransferase | ATP + Deoxy-5-methylcytidylate <=> 5-Methyldeoxycytidine diphosphate + ADP | cytoplasm | - | WP_001148056.1 | -
3-Methylsalicylaldehyde: NAD+ Oxidoreductase | Water + 2-Hydroxy-3-methylbenzaldehyde + Nicotinamide adenine dinucleotide <=> 3-Methylsalicylate + 2 proton + Nicotinamide adenine dinucleotide - reduced | cytoplasm | - | OUG_RS08845 or WP_000860915.1 | -
1-Naphthaldehyde: NAD+ Oxidoreductase | 1-Naphthaldehyde + Water + Nicotinamide adenine dinucleotide <=> alpha-Naphthoic acid + 2 proton + Nicotinamide adenine dinucleotide - reduced | cytoplasm | - | OUG_RS08845 or WP_000860915.1 | -
2-Naphthaldehyde: NAD+ Oxidoreductase | 2-Naphthaldehyde + Water + Nicotinamide adenine dinucleotide <=> beta-Naphthoic acid + 2 proton + Nicotinamide adenine dinucleotide - reduced | cytoplasm | - | OUG_RS08845 or WP_000860915.1 | -
2-phenyl-1,3-propanediol monocarbamate:NAD+ oxidoreductase | 2-Phenyl-1,3-propanediol monocarbamate + Nicotinamide adenine dinucleotide <=> 3-Carbamoyl-2-phenylpropionaldehyde + proton + Nicotinamide adenine dinucleotide - reduced | cytoplasm | - | OUG_RS07475 | -
trans-3-Chloro-2-propene-1-ol:NAD+ oxidoreductase | Nicotinamide adenine dinucleotide + trans-3-Chloro-2-propene-1-ol <=> proton + Nicotinamide adenine dinucleotide - reduced + trans-3-Chloroallyl aldehyde | cytoplasm | - | OUG_RS07475 | -
6-thioinosine 5-monophosphate:NAD+ oxidoreductase | 6-Thioinosine 5-monophosphate + Water + Nicotinamide adenine dinucleotide <=> 6-Thioxanthine 5-monophosphate + proton + Nicotinamide adenine dinucleotide - reduced | cytoplasm | - | WP_001221714.1 | -
ATP:viomycin O-phosphotransferase | ATP + Viomycin <=> ADP + proton + O-Phosphoviomycin | cytoplasm | - | OUG_RS04490 or WP_001279260.1 | -

Subsystem: Xenobiotics metabolism